Cardiolipin Biosynthesis CL(22:5(7Z,10Z,13Z,16Z,19Z)/14:0/18:2(9Z,12Z)/16:0) (SMP0308535)

Organism: Mus musculus
Category: Metabolite Pathway / Metabolic

Summary:
Cardiolipin (CL) is an important component of the inner mitochondrial membrane where it constitutes about 20% of the total lipid composition. It is essential for the optimal function of numerous enzymes that are involved in mitochondrial energy metabolism (Wikipedia). Cardiolipin biosynthesis occurs mainly in the mitochondria, but there also exists an alternative synthesis route for CDP-diacylglycerol that takes place in the endoplasmic reticulum. This second route may supplement this pathway. All membrane-localized enzymes are coloured dark green in the image. First, dihydroxyacetone phosphate (or glycerone phosphate) from glycolysis is used by the cytosolic enzyme glycerol-3-phosphate dehydrogenase [NAD(+)] to synthesize sn-glycerol 3-phosphate. Second, the mitochondrial outer membrane enzyme glycerol-3-phosphate acyltransferase esterifies an acyl-group to the sn-1 position of sn-glycerol 3-phosphate to form 1-acyl-sn-glycerol 3-phosphate (lysophosphatidic acid or LPA). Third, the enzyme 1-acyl-sn-glycerol-3-phosphate acyltransferase converts LPA into phosphatidic acid (PA or 1,2-diacyl-sn-glycerol 3-phosphate) by esterifying an acyl-group to the sn-2 position of the glycerol backbone. PA is then transferred to the inner mitochondrial membrane to continue cardiolipin synthesis. Fourth, magnesium-dependent phosphatidate cytidylyltransferase catalyzes the conversion of PA into CDP-diacylglycerol. Fifth, CDP-diacylglycerol--glycerol-3-phosphate 3-phosphatidyltransferase synthesizes phosphatidylglycerophosphate (PGP). Sixth, phosphatidylglycerophosphatase and protein-tyrosine phosphatase dephosphorylates PGP to form phosphatidylglycerol (PG). Last, cardiolipin synthase catalyzes the synthesis of cardiolipin by transferring a phosphatidyl group from a second CDP-diacylglycerol to PG. It requires a divalent metal cation cofactor.

References:
PMID 3027100, PMID 3755721, PMID 3015943, PMID 1721057, PMID 16682971, PMID 16141072